Pseudomonas_E_qingdaonensis_S5_bc5_testmultiplegenomes (TheMEMOLab/SalmonMicrobialGenomeAtlas_SMGA): Pyruvate metabolism
Organism: an organism or community that the file does not name
10 reactions and 19 genes.
The model file names no subsystems; reactions are grouped by the subsystem or pathway that their identifiers have in BiGG, VMH, KEGG or MetaCyc, so a group may be only a fragment of its pathway.

- H2O + Glyoxylate + Acetyl-CoA => H+ + CoA + L-Malate in the cytosol. acetyl CoA glyoxylate C acetyltransferase thioester hydrolysing carboxymethyl forming (EC 2.3.3.9, 4.1.3.2), encoded by Pseudomonas_E_qingdaonensis_S5_bc5__testmultiplegenomes.RAST.CDS.2943 or Pseudomonas_E_qingdaonensis_S5_bc5__testmultiplegenomes.RAST.CDS.4682.
- H+ + FAD + L-Malate <=> Oxaloacetate + FADH2 in the cytosol. S Malate acceptor oxidoreductase (EC 1.1.5.4), encoded by Pseudomonas_E_qingdaonensis_S5_bc5__testmultiplegenomes.RAST.CDS.1653 or Pseudomonas_E_qingdaonensis_S5_bc5__testmultiplegenomes.RAST.CDS.1654 or Pseudomonas_E_qingdaonensis_S5_bc5__testmultiplegenomes.RAST.CDS.3181 or Pseudomonas_E_qingdaonensis_S5_bc5__testmultiplegenomes.RAST.CDS.6263.
- H+ + Phosphate + Oxaloacetate <=> H2O + CO2 + Phosphoenolpyruvate in the cytosol. phosphate oxaloacetate carboxy lyase adding phosphatephosphoenolpyruvate forming (EC 4.1.1.31), encoded by Pseudomonas_E_qingdaonensis_S5_bc5__testmultiplegenomes.RAST.CDS.418 or Pseudomonas_E_qingdaonensis_S5_bc5__testmultiplegenomes.RAST.CDS.417 or Pseudomonas_E_qingdaonensis_S5_bc5__testmultiplegenomes.RAST.CDS.416.
- H2O + NAD+ + L-Lactaldehyde <=> 2 H+ + NADH + L-Lactate in the cytosol. S lactaldehyde NAD plus oxidoreductase (EC 1.2.1.-, 1.2.1.21, 1.2.1.22), encoded by Pseudomonas_E_qingdaonensis_S5_bc5__testmultiplegenomes.RAST.CDS.2948 or Pseudomonas_E_qingdaonensis_S5_bc5__testmultiplegenomes.RAST.CDS.4999.
- H2O + lgt_S => H+ + Reduced glutathione + D-Lactate in the cytosol. S Lactoylglutathione hydrolase (EC 3.1.2.6), encoded by Pseudomonas_E_qingdaonensis_S5_bc5__testmultiplegenomes.RAST.CDS.3037.
- lgt_S <=> Reduced glutathione + Methylglyoxal in the cytosol. S Lactoylglutathione methylglyoxal lyase isomerizing (EC 4.4.1.5), encoded by Pseudomonas_E_qingdaonensis_S5_bc5__testmultiplegenomes.RAST.CDS.1553.
- NAD+ + D-Lactaldehyde <=> H+ + NADH + Methylglyoxal in the cytosol. Lactaldehyde NAD plus oxidoreductase (EC 1.1.1.21, 1.1.1.78, 1.1.1.79), encoded by Pseudomonas_E_qingdaonensis_S5_bc5__testmultiplegenomes.RAST.CDS.4113 or Pseudomonas_E_qingdaonensis_S5_bc5__testmultiplegenomes.RAST.CDS.4113.
- NAD+ + D-Lactate <=> H+ + Pyruvate + NADH in the cytosol. Lactate NAD plus oxidoreductase (EC 1.1.1.28), encoded by Pseudomonas_E_qingdaonensis_S5_bc5__testmultiplegenomes.RAST.CDS.3618 or Pseudomonas_E_qingdaonensis_S5_bc5__testmultiplegenomes.RAST.CDS.3619.
- 2 H+ + Pyruvate + 2 Ferrocytochrome c-553 => 2 Ferricytochrome c-553 + L-Lactate in the cytosol. S Lactate ferricytochrome c 2 oxidoreductase (EC 1.1.2.3), encoded by Pseudomonas_E_qingdaonensis_S5_bc5__testmultiplegenomes.RAST.CDS.4300.
- ATP + H2O + Pyruvate => 3 H+ + Phosphate + AMP + Phosphoenolpyruvate in the cytosol. ATP pyruvate water phosphotransferase (EC 2.7.9.2), encoded by Pseudomonas_E_qingdaonensis_S5_bc5__testmultiplegenomes.RAST.CDS.3221 or Pseudomonas_E_qingdaonensis_S5_bc5__testmultiplegenomes.RAST.CDS.3222.

Genes: Pseudomonas_E_qingdaonensis_S5_bc5__testmultiplegenomes.RAST.CDS.4300, Pseudomonas_E_qingdaonensis_S5_bc5__testmultiplegenomes.RAST.CDS.3221, Pseudomonas_E_qingdaonensis_S5_bc5__testmultiplegenomes.RAST.CDS.3222, Pseudomonas_E_qingdaonensis_S5_bc5__testmultiplegenomes.RAST.CDS.418, Pseudomonas_E_qingdaonensis_S5_bc5__testmultiplegenomes.RAST.CDS.417, Pseudomonas_E_qingdaonensis_S5_bc5__testmultiplegenomes.RAST.CDS.416, Pseudomonas_E_qingdaonensis_S5_bc5__testmultiplegenomes.RAST.CDS.2943, Pseudomonas_E_qingdaonensis_S5_bc5__testmultiplegenomes.RAST.CDS.4682, Pseudomonas_E_qingdaonensis_S5_bc5__testmultiplegenomes.RAST.CDS.3618, Pseudomonas_E_qingdaonensis_S5_bc5__testmultiplegenomes.RAST.CDS.3619, Pseudomonas_E_qingdaonensis_S5_bc5__testmultiplegenomes.RAST.CDS.1653, Pseudomonas_E_qingdaonensis_S5_bc5__testmultiplegenomes.RAST.CDS.1654, Pseudomonas_E_qingdaonensis_S5_bc5__testmultiplegenomes.RAST.CDS.3181, Pseudomonas_E_qingdaonensis_S5_bc5__testmultiplegenomes.RAST.CDS.6263, Pseudomonas_E_qingdaonensis_S5_bc5__testmultiplegenomes.RAST.CDS.2948, Pseudomonas_E_qingdaonensis_S5_bc5__testmultiplegenomes.RAST.CDS.4999, Pseudomonas_E_qingdaonensis_S5_bc5__testmultiplegenomes.RAST.CDS.3037, Pseudomonas_E_qingdaonensis_S5_bc5__testmultiplegenomes.RAST.CDS.4113, Pseudomonas_E_qingdaonensis_S5_bc5__testmultiplegenomes.RAST.CDS.1553